galactitol degradation in Enterobacter hormaechei
Subsystem of Enterobacter-Hormaechei (paromita98/RECONSTRUCTION-OF-GENOME-SCALE-METABOLIC-MODEL), a genome-scale metabolic model of Enterobacter hormaechei. It holds 4 reactions and 3 genes.

1. galactitol-1-phosphate:NAD+ oxidoreductase (rxn03489_c0), EC 1.1.1.251
   NAD + Galactitol 1-phosphate <-> NADH + L-Tagatose 6-phosphate  (cytosol)

2. Galactitol-1-phosphate:NAD oxidoreductase (rxn03856_c0), EC 1.1.1.251
   NAD + Galactitol 1-phosphate <-> H+ + NADH + D-Tagatose 6-phosphate  (cytosol)

3. ATP:D-tagatose-6-phosphate 1-phosphotransferase (rxn02314_c0), EC 2.7.1.11
   ATP + D-Tagatose 6-phosphate -> H+ + ADP + D-Tagatose 1,6-biphosphate  (cytosol)
   Genes: NZ_CP035385_1_4731808_4730849

4. D-tagatose 1,6-bisphosphate D-glyceraldehyde-3-phosphate-lyase (glycerone-phosphate-forming) (rxn00787_c0), EC 4.1.2.40
   D-Tagatose 1,6-biphosphate <-> Glycerone-phosphate + Glyceraldehyde3-phosphate  (cytosol)
   Genes: NZ_CP035385_1_4188774_4190048 and NZ_CP035385_1_4195206_4196057

Genes: NZ_CP035385_1_4188774_4190048, NZ_CP035385_1_4195206_4196057, NZ_CP035385_1_4731808_4730849